One subsystem of phaeogem Ectocarpus sp6 SP, a genome-scale metabolic model of Ectocarpus: 3 reactions and 7 genes.

- a 7,8-dihydrofolate + NADPH + H+ → a tetrahydrofolate + NADP+ in the cytosol. 5,6,7,8-Tetrahydrofolate:NADP+ oxidoreductase, encoded by (Ecto_sp6_S_contig11_1430_1) or (Ecto_sp6_S_contig66_15553_1) or (Ecto_sp6_S_contig12_2193_1).
- (7,8-dihydropterin-6-yl)methyl diphosphate + 4-aminobenzoate → 7,8-dihydropteroate + diphosphate in the cytosol. 2-Amino-4-hydroxy-6-hydroxymethyl-7,8-dihydropteridine-, encoded by Ecto_sp6_S_contig116_1758_1.
- L-glutamate + 7,8-dihydropteroate + ATP → H+ + 7,8-dihydrofolate monoglutamate + phosphate + ADP in the cytosol. 7,8-dihydropteroate:L-glutamate ligase (ADP-forming), encoded by (Ecto_sp6_S_contig197_5669_1 and Ecto_sp6_S_contig181_5314_1) or (Ecto_sp6_S_contig31_9530_1).

Genes: Ecto_sp6_S_contig11_1430_1, Ecto_sp6_S_contig66_15553_1, Ecto_sp6_S_contig12_2193_1, Ecto_sp6_S_contig197_5669_1, Ecto_sp6_S_contig181_5314_1, Ecto_sp6_S_contig31_9530_1, Ecto_sp6_S_contig116_1758_1

Subsystem: tetrahydrofolate biosynthesis